Path2Models BMID000000142043: Glycine, serine and threonine metabolism
Organism: Chlamydophila pneumoniae AR39
9 reactions and 11 genes.
The model assigns no subsystems; reactions are grouped by the KEGG pathway of their KEGG reaction, so a group may be only a fragment of its pathway. Arrows are two-way because the pipeline did not curate directions.

1. 2-Phospho-D-glycerate 2,3-phosphomutase, EC 5.4.2.1, 5.4.2.4
   3-phospho-D-glycerate ⇌ 2-phospho-D-glycerate  (intracellular)
   Genes: CP1006 or MetaCyc_GI7B_1041_MONOMER
   KEGG R01518

2. ATP:L-aspartate 4-phosphotransferase, EC 2.7.2.4
   ATP + L-aspartate(1-) ⇌ 4-phosphonato-L-aspartic acid(2-) + ADP  (intracellular)
   Genes: CP0803 or MetaCyc_GI7B_829_MONOMER
   KEGG R00480

3. L-Aspartate-4-semialdehyde:NADP+ oxidoreductase (phosphorylating), EC 1.2.1.11
   H(+) + 4-phosphonato-L-aspartic acid(2-) + NADPH ⇌ L-aspartate 4-semialdehyde + NADP(+) + phosphate  (intracellular)
   Genes: CP0804 or MetaCyc_GI7B_830_MONOMER
   KEGG R02291

4. L-homoserine:NADP+ oxidoreductase, EC 1.1.1.3
   H(+) + L-aspartate 4-semialdehyde + NADPH ⇌ L-homoserine zwitterion + NADP(+)  (intracellular)
   KEGG R01775

5. dihydrolipoylprotein:NAD+ oxidoreductase, EC 1.8.1.4
   H(+) + NADH(2-) + lipoylprotein ⇌ dihydrolipoylprotein + NAD(+)  (intracellular)
   Genes: CP1037
   KEGG R03815

6. S-aminomethyldihydrolipoylprotein:(6S)-tetrahydrofolate aminomethyltransferase (ammonia-forming), EC 2.1.2.10
   NH4(+) + dihydrolipoylprotein + (6R)-5,10-methylenetetrahydrofolate ⇌ (6S)-5,6,7,8-tetrahydrofolate + S(8)-aminomethyldihydrolipoylprotein  (intracellular)
   Genes: CP0232
   KEGG R04125

7. 5,10-Methylenetetrahydrofolate:glycine hydroxymethyltransferase, EC 2.1.2.1
   (6R)-5,10-methylenetetrahydrofolate + H2O + glycine ⇌ L-serine + (6S)-5,6,7,8-tetrahydrofolate  (intracellular)
   Genes: CP0232 or MetaCyc_GI7B_245_MONOMER
   KEGG R00945

8. CDP-diacylglycerol:L-serine 3-phosphatidyltransferase, EC 2.7.8.8
   H(+) + CMP + 3-sn-phosphatidyl-L-serine ⇌ a CDP-diacylglycerol + L-serine  (intracellular)
   Genes: CP0873 or MetaCyc_GI7B_902_MONOMER
   KEGG R01800

9. L-Serine:glyoxylate aminotransferase, EC 2.6.1.45
   L-serine + glyoxylate ⇌ glycine + 3-hydroxypyruvate  (intracellular)
   Genes: CP0232
   KEGG R00588

Genes: CP1006, MetaCyc_GI7B_1041_MONOMER, CP0803, MetaCyc_GI7B_829_MONOMER, CP0232, MetaCyc_GI7B_245_MONOMER, CP0804, MetaCyc_GI7B_830_MONOMER, CP1037, CP0873, MetaCyc_GI7B_902_MONOMER